D-sorbitol biosynthesis I in an organism or community that the file does not name
Subsystem of MAG4 (Sahak212/metabolic_models), a genome-scale metabolic model of an organism or community that the file does not name. It holds 4 reactions and 1 gene.

1. D-glucose-6-phosphate aldose-ketose-isomerase (rxn00558_c0), EC 5.3.1.9
   D-glucose-6-phosphate ⇌ D-fructose-6-phosphate  (cytosol)
   Genes: contig_4_1361796_1360795
   KEGG R00771; MetaNetX MNXR106678

2. beta-D-Glucose 6-phosphate ketol-isomerase (rxn02380_c0), EC 5.3.1.9
   beta-D-Glucose 6-phosphate ⇌ D-fructose-6-phosphate  (cytosol)
   Genes: contig_4_1361796_1360795

3. alpha-D-Glucose 6-phosphate ketol-isomerase (rxn01977_c0), EC 5.3.1.9
   D-glucose-6-phosphate ⇌ beta-D-Glucose 6-phosphate  (cytosol)
   Genes: contig_4_1361796_1360795

4. alpha-D-Glucose 6-phosphate ketol-isomerase (rxn15364_c0), EC 5.3.1.9
   6-O-phosphonato-alpha-D-glucopyranose ⇌ 6-O-phosphonato-beta-D-fructofuranose  (cytosol)
   Genes: contig_4_1361796_1360795